One subsystem of 199.901 (emmamglass/PATHGENN), a genome-scale metabolic model of Campylobacter concisus: 13 reactions and 13 genes.
The model file names no subsystems; reactions are grouped by the subsystem or pathway that their identifiers have in BiGG, VMH, KEGG or MetaCyc, so a group may be only a fragment of its pathway.
The model names genes by KEGG entries, such as cco:CCC13826_0140. These are probably homologs, not this organism's own genes.

reaction | equation | compartment | EC | gene rule | PMID
Acetolactate Synthase | 2 Pyruvate + H+ → ALCTT + CO2 | cytosol | 2.2.1.6 | cco:CCC13826_0140 or cco:CCC13826_0139 | -
2,3-Dihydroxy-3-Methylbutanoate:Nadp+ Oxidoreductase (Isomerizing) | NADPH + H+ + ALCTT ⇌ NADP + 2,3-Dihydroxy-isovalerate | cytosol | 1.1.1.86 | cco:CCC13826_2003 | -
2,3-Dihydroxy-3-methylbutanoate hydro-lyase | 2,3-Dihydroxy-isovalerate → H2O + 3-Methyl-2-oxobutanoate | cytosol | 4.2.1.9 | ccoc:CCON33237_1799 | -
3-CH3-2-OXOBUTANOATE-OH-CH3-XFER-RXN | H2O + 3-Methyl-2-oxobutanoate + 5-10-Methylenetetrahydrofolate ⇌ 2-Dehydropantoate + Tetrahydrofolate | cytosol | 2.1.2.11 | cco:CCC13826_0378 | -
(R)-Pantoate:NADP+ 2-oxidoreductase | Pantoate + NADP ⇌ NADPH + H+ + 2-Dehydropantoate | cytosol | 1.1.1.169 | sdz:Asd1617_00381 | -
CoA:apo-[acyl-carrier-protein] pantetheinephosphotransferase | apo-ACP + CoA ⇌ Adenosine 3-5-bisphosphate + ACP | cytosol | 2.7.8.-, 2.7.8.7 | cco:CCC13826_1319 or nci:NCTC10296_00707 or cco:CCC13826_2164 | -
ATP:pantothenate 4'-phosphotransferase | Pantetheine + ATP ⇌ Phosphopantetheine + ADP + H+ | cytosol | 2.7.1.33, 2.7.1.34 | cco:CCC13826_0217 | -
Pantetheine-Phosphate Adenylyltransferase | ATP + Phosphopantetheine → Dephospho-CoA + PPi | cytosol | 2.7.7.3 | cco:CCC13826_1270 | -
Dephospho-Coa Kinase | ATP + Dephospho-CoA → ADP + CoA + H+ | cytosol | 2.7.1.24 | cco:CCC13826_1842 | -
ATP:pantothenate 4'-phosphotransferase | PAN + ATP ⇌ ADP + H+ + 4-phosphopantothenate | cytosol | 2.7.1.33 | cco:CCC13826_0217 | -
(R)-4'-Phosphopantothenate:L-Cysteine Ligase | 4-phosphopantothenate + CTP + L-Cysteine → PPi + CMP + 2 H+ + (R)-4'-Phosphopantothenoyl-L-cysteine | cytosol | 6.3.2.5 | cco:CCC13826_0693 | -
N-[(R)-4'-Phosphopantothenoyl]-L-cysteine carboxy-lyase | (R)-4'-Phosphopantothenoyl-L-cysteine + H+ → Phosphopantetheine + CO2 | cytosol | 4.1.1.36 | cco:CCC13826_0693 | -
ATP:pantothenate 4'-phosphotransferase | N-Pantothenoylcysteine + ATP ⇌ ADP + H+ + (R)-4'-Phosphopantothenoyl-L-cysteine | cytosol | 2.7.1.33 | cco:CCC13826_0217 | -

Subsystem: Pantothenate and CoA biosynthesis